One subsystem of Model Exported from COBRA Toolbox (duartetorreserick/Genome-scale_metabolic_reconstruction), a genome-scale metabolic model of an organism or community that the file does not name: 3 reactions and 14 genes.
The model file names no subsystems; reactions are grouped by the subsystem or pathway that their identifiers have in BiGG, VMH, KEGG or MetaCyc, so a group may be only a fragment of its pathway.

1. Dihydrolipoamide S-acetyltransferase, EC 2.3.1.12
   CoA + a [pyruvate dehydrogenase E2 protein] N6-S-acetyldihydrolipoyl-L-lysine -> acetyl-CoA + a [pyruvate dehydrogenase E2 protein] N6-dihydrolipoyl-L-lysine  (cytosol)
   Genes: G_PHVUL.010G134600 or G_PHVUL.003G035101 or G_PHVUL.007G026300 or G_PHVUL.007G090300 or G_PHVUL.007G106200

2. RXN0-1132, EC 1.8.1.4
   NAD+ + a [pyruvate dehydrogenase E2 protein] N6-dihydrolipoyl-L-lysine -> H+ + NADH + a [pyruvate dehydrogenase E2 protein] N6-lipoyl-L-lysine  (cytosol)
   Genes: G_PHVUL.009G254900 or G_PHVUL.003G112300 or G_PHVUL.003G118800

3. RXN0-1134, EC 1.2.4.1
   H+ + pyruvate + a [pyruvate dehydrogenase E2 protein] N6-lipoyl-L-lysine -> CO2 + a [pyruvate dehydrogenase E2 protein] N6-S-acetyldihydrolipoyl-L-lysine  (cytosol)
   Genes: G_PHVUL.002G077600 or G_PHVUL.006G165600 or G_PHVUL.008G000800 or G_PHVUL.009G257800 or G_PHVUL.003G056300 or G_PHVUL.010G119600

Subsystem: superpathway of acetyl-CoA biosynthesis